Synechocystis sp. PCC 6803 (matthiaskoenig/cy3sbml): Methionine Metabolism
Organism: Synechocystis sp. PCC 6803
6 reactions and 3 genes.
The model file names no subsystems; reactions are grouped by the subsystem or pathway that their identifiers have in BiGG, VMH, KEGG or MetaCyc, so a group may be only a fragment of its pathway.

reaction | equation | compartment | EC | gene rule | PMID
R - adenosylhomocysteinase | H2O + S-Adenosyl-L-homocysteine -> L-Homocysteine + Adenosine | cytosol | 3.3.1.1 | ahcY | -
methionine synthase | L-Homocysteine + 5-Methyltetrahydrofolate -> H+ + L-Methionine + 5,6,7,8-Tetrahydrofolate | cytosol | 2.1.1.13 | metH | -
methionine adenosyltransferase | H2O + ATP + L-Methionine -> Diphosphate + Phosphate + S-Adenosyl-L-methionine | cytosol | 2.5.1.6 | metX | -
cystathionine b-lyase | H2O + L-Cystathionine -> Pyruvate + L-Homocysteine + Ammonium | cytosol | 4.4.1.8 | - | -
R homoserine O trans - acetylase | Acetyl-CoA + L-Homoserine -> M O Acetyl L homoserine - + CoA | cytosol | 2.3.1.31 | - | -
R O - acetylhomoserine-thiol-lyase | M O Acetyl L homoserine - + Hydrogen sulfide -> Acetate + L-Homocysteine + H+ | cytosol | 2.5.1.49 | - | -